One subsystem of 2420308.3 (emmamglass/PATHGENN), a genome-scale metabolic model of Streptococcus sp. FDAARGOS_520: 13 reactions and 11 genes.
The model file names no subsystems; reactions are grouped by the subsystem or pathway that their identifiers have in BiGG, VMH, KEGG or MetaCyc, so a group may be only a fragment of its pathway.
Gene identifiers with a prefix, such as lcn:C270_04450, appear to be sequence matches in KEGG and can belong to other species.

1. 5-Formyltetrahydrofolate Cyclo-Ligase, EC 6.3.3.2
   5-Formyltetrahydrofolate + ATP => 5-10-Methenyltetrahydrofolate + ADP + Phosphate  (cytosol)
   Genes: lcn:C270_04450 or rum:CK1_06990 or sag:SAG0403

2. Methenyltetrahydrofolate Cyclohydrolase, EC 3.5.4.9
   H+ + 10-Formyltetrahydrofolate <=> H2O + 5-10-Methenyltetrahydrofolate  (cytosol)
   Genes: sag:SAG0494

3. Methylenetetrahydrofolate Dehydrogenase (Nadp+), EC 1.5.1.5
   NADPH + 5-10-Methenyltetrahydrofolate <=> NADP + 5-10-Methylenetetrahydrofolate  (cytosol)
   Genes: sag:SAG0494

4. N2-Formyl-N1-(5-phospho-D-ribosyl)glycinamide formyltransferase, EC 2.1.2.2
   2 H+ + Tetrahydrofolate + N-Formyl-GAR <=> H2O + 5-10-Methenyltetrahydrofolate + GAR  (cytosol)
   Genes: sag:SAG0028

5. RXN-6321, EC 2.1.2.10
   H+ + 5-Formyltetrahydrofolate => H2O + 5-10-Methenyltetrahydrofolate  (cytosol)
   Genes: led:BBK82_43710

6. 10-Formyltetrahydrofolate:L-methionyl-tRNA N-formyltransferase, EC 2.1.2.9
   10-Formyltetrahydrofolate + L-Methionyl-tRNA <=> Tetrahydrofolate + N-Formylmethionyl-tRNA + H+  (cytosol)
   Genes: ean:Eab7_1776 or eat:EAT1b_2867 or sag:SAG0316

7. Formate--Tetrahydrofolate Ligase, EC 6.3.4.3
   ATP + Formate + Tetrahydrofolate <=> ADP + Phosphate + 10-Formyltetrahydrofolate  (cytosol)
   Genes: sagm:BSA_11280

8. 5,6,7,8-Tetrahydrofolate:Nadp+ Oxidoreductase, EC 1.5.1.3
   Folate + 2 NADPH + 2 H+ <=> 2 NADP + Tetrahydrofolate  (cytosol)
   Genes: sag:SAG1314

9. 5,6,7,8-tetrahydrofolate:NADP+ oxidoreductase, EC 1.5.1.3
   NADP + Tetrahydrofolate <=> NADPH + H+ + Dihydrofolate  (cytosol)
   Genes: sag:SAG1314

10. Dihydrofolate:NAD+ oxidoreductase, EC 1.5.1.3
   Dihydrofolate + NAD <=> NADH + H+ + Folate  (cytosol)
   Genes: sag:SAG1314

11. 5,6,7,8-Tetrahydrofolate:NAD+ oxidoreductase, EC 1.5.1.3
   2 NAD + Tetrahydrofolate <=> 2 NADH + 2 H+ + Folate  (cytosol)
   Genes: sag:SAG1314

12. Dihydrofolate:NADP+ oxidoreductase, EC 1.5.1.3
   NADP + Dihydrofolate <=> NADPH + H+ + Folate  (cytosol)
   Genes: sag:SAG1314

13. 5,6,7,8-Tetrahydrofolate:NAD+ oxidoreductase, EC 1.5.1.3
   NADH + H+ + Dihydrofolate <=> NAD + Tetrahydrofolate  (cytosol)
   Genes: sag:SAG1314

Subsystem: One carbon pool by folate